AGORA2 Enterococcus faecium UAA718: Fructose and mannose metabolism
Organism: Enterococcus faecium UAA718
12 reactions and 12 genes.

1. D-Fructose 1-Phosphate D-Glyceraldehyde-3-Phosphate-Lyase, EC 4.1.2.13
   D-Fructose 1-phosphate ⇌ Dihydroxyacetone phosphate + D-Glyceraldehyde  (cytosol)
   Genes: SK5_RS05230 or SK5_RS08935

2. Rhamnulose-1-phosphate aldolase, EC 4.1.2.19
   L-Rhamnulose 1-phosphate ⇌ Dihydroxyacetone phosphate + (S)-lactaldehyde  (cytosol)
   Genes: SK5_RS04695

3. Hexokinase (D-Mannose:ATP), EC 2.7.1.1, 2.7.1.7
   ATP + D-Mannose → ADP + proton + D-Mannose 6-phosphate  (cytosol)

4. Mannose-6-Phosphate Isomerase, EC 5.3.1.8
   D-Mannose 6-phosphate ⇌ D-Fructose 6-phosphate  (cytosol)
   Genes: SK5_RS06250 or SK5_RS13595

5. D-Fructose-6-phosphate D-erythrose-4-phosphate-lyase, EC 4.1.2.22
   D-Fructose 6-phosphate + hydrogenphosphate → Acetyl phosphate + D-Erythrose 4-phosphate + Water  (cytosol)
   Genes: SK5_RS16355

6. mannitol-1-phosphate 5-dehydrogenase, EC 1.1.1.17
   D-Mannitol 1-phosphate + Nicotinamide adenine dinucleotide ⇌ D-Fructose 6-phosphate + proton + Nicotinamide adenine dinucleotide - reduced  (cytosol)
   Genes: SK5_RS06210

7. sorbitol-6-phosphate dehydrogenase, EC 1.1.1.140
   Nicotinamide adenine dinucleotide + D-Sorbitol 6-phosphate ⇌ D-Fructose 6-phosphate + proton + Nicotinamide adenine dinucleotide - reduced  (cytosol)
   Genes: SK5_RS17000

8. Phosphomannomutase, EC 5.4.2.8
   D-Mannose 1-phosphate ⇌ D-Mannose 6-phosphate  (cytosol)
   Genes: SK5_RS11035

9. Hexokinase (D-Fructose:ATP), EC 2.7.1.1, 2.7.1.4
   ATP + D-Fructose → ADP + D-Fructose 6-phosphate + proton  (cytosol)

10. Alpha-galactosidase (EC 3.2.1.22)
   Water + mannotriose (beta-1,4) ⇌ D-Galactose + Melibiose  (cytosol)
   Genes: SK5_RS16665

11. L-rhamnose isomerase, EC 5.3.1.14
   L-Rhamnose ⇌ L-Rhamnulose  (cytosol)
   Genes: SK5_RS04690

12. rhamnulokinase, EC 2.7.1.5
   ATP + L-Rhamnulose → ADP + proton + L-Rhamnulose 1-phosphate  (cytosol)
   Genes: SK5_RS04685

Genes: SK5_RS16355, SK5_RS05230, SK5_RS08935, SK5_RS06210, SK5_RS06250, SK5_RS13595, SK5_RS16665, SK5_RS11035, SK5_RS04690, SK5_RS04685, SK5_RS04695, SK5_RS17000